One subsystem of bin54.mdl (vicru93/Community-scale-metabolic-modelling-in-AD), a genome-scale metabolic model of an organism or community that the file does not name: 35 reactions and 27 genes.
The model file names no subsystems; reactions are grouped by the subsystem or pathway that their identifiers have in BiGG, VMH, KEGG or MetaCyc, so a group may be only a fragment of its pathway.

- (R)-3-Hydroxyoctanoyl-[acyl-carrier protein] ⇌ H2O + (2E)-Octenoyl-[acp] in the cytosol. (3R)-3-Hydroxybutanoyl-[acyl-carrier-protein] hydro-lyase (EC 2.3.1.85, 2.3.1.86, 4.2.1.58, 4.2.1.59, 4.2.1.61), encoded by bin54.fa_assembly.RAST.CDS.2256.
- NADH + H+ + (2E)-Octenoyl-[acp] → NAD + Octanoyl-ACP in the cytosol. Octanoyl-[acyl-carrier protein]:malonyl-CoA C-acyltransferase(decarboxylating, oxoacyl- and enoyl-reducing) (EC 2.3.1.86, 1.3.1.9), encoded by bin54.fa_assembly.RAST.CDS.1640 and bin54.fa_assembly.RAST.CDS.1640_mRNA.
- Octanoyl-ACP + Malonyl-acyl-carrierprotein- → CO2 + 3-oxodecanoyl-acp + ACP in the cytosol. Octanoyl-[acyl-carrier protein]:malonyl-[acyl-carrier-protein] C-acyltransferase (decarboxylating) (EC 2.3.1.85, 2.3.1.180, 2.3.1.86, 2.3.1.179, 2.3.1.41), encoded by (bin54.fa_assembly.RAST.CDS.1338_mRNA and bin54.fa_assembly.RAST.CDS.1288_mRNA and bin54.fa_assembly.RAST.CDS.1338 and bin54.fa_assembly.RAST.CDS.1288) or (bin54.fa_assembly.RAST.CDS.2427 and bin54.fa_assembly.RAST.CDS.2427_mRNA).
- NADP + (R)-3-Hydroxydecanoyl-[acyl-carrier protein] ⇌ NADPH + H+ + 3-oxodecanoyl-acp in the cytosol. (3R)-3-Hydroxydecanoyl-[acyl-carrier-protein]:NADP+ oxidoreductase (EC 2.3.1.85, 2.3.1.86, 1.1.1.100), encoded by bin54.fa_assembly.RAST.CDS.586.
- CoA + H+ + hexadecanoyl-acp ⇌ Palmitoyl-CoA + ACP in the cytosol. [Acyl-carrier-protein] acetyltransferase, encoded by bin54.fa_assembly.RAST.CDS.1500_mRNA and bin54.fa_assembly.RAST.CDS.1500.
- H+ + Malonyl-CoA + ACP ⇌ CoA + Malonyl-acyl-carrierprotein- in the cytosol. Malonyl-CoA:[acyl-carrier-protein] S-malonyltransferase (EC 2.3.1.85, 2.3.1.86, 2.3.1.39), encoded by bin54.fa_assembly.RAST.CDS.2426 and bin54.fa_assembly.RAST.CDS.2426_mRNA and bin54.fa_assembly.RAST.CDS.1500_mRNA and bin54.fa_assembly.RAST.CDS.1500.
- Butyryl-ACP + Malonyl-acyl-carrierprotein- → CO2 + 3-Oxohexanoyl-[acp] + ACP in the cytosol. butyryl-[acyl-carrier protein]:malonyl-[acyl-carrier-protein] C-acyltransferase (decarboxylating) (EC 2.3.1.85, 2.3.1.180, 2.3.1.86, 2.3.1.179, 2.3.1.41), encoded by (bin54.fa_assembly.RAST.CDS.1338_mRNA and bin54.fa_assembly.RAST.CDS.1288_mRNA and bin54.fa_assembly.RAST.CDS.1338 and bin54.fa_assembly.RAST.CDS.1288) or (bin54.fa_assembly.RAST.CDS.2427 and bin54.fa_assembly.RAST.CDS.2427_mRNA).
- NADP + D-3-Hydroxyhexanoyl-[acp] ⇌ NADPH + 3-Oxohexanoyl-[acp] in the cytosol. (3R)-3-Hydroxyhexanoyl-[acyl-carrier-protein]:NADP+ oxidoreductase (EC 2.3.1.85, 2.3.1.86, 1.1.1.100), encoded by bin54.fa_assembly.RAST.CDS.586.
- Acetyl-CoA + ACP ⇌ CoA + Acetyl-ACP in the cytosol. acetyl-CoA:[acyl-carrier-protein] S-acetyltransferase (EC 2.3.1.85, 2.3.1.180, 2.3.1.38, 2.3.1.86, 2.3.1.179), encoded by bin54.fa_assembly.RAST.CDS.2426 and bin54.fa_assembly.RAST.CDS.2426_mRNA.
- Malonyl-acyl-carrierprotein- + Acetyl-ACP → CO2 + Acetoacetyl-ACP + ACP in the cytosol. Acyl-[acyl-carrier-protein]:malonyl-[acyl-carrier-protein] C-acyltransferase (decarboxylating) (EC 2.3.1.85, 2.3.1.180, 2.3.1.86, 2.3.1.179, 2.3.1.41), encoded by (bin54.fa_assembly.RAST.CDS.1338_mRNA and bin54.fa_assembly.RAST.CDS.1288_mRNA and bin54.fa_assembly.RAST.CDS.1338 and bin54.fa_assembly.RAST.CDS.1288) or (bin54.fa_assembly.RAST.CDS.2427 and bin54.fa_assembly.RAST.CDS.2427_mRNA).
- NADP + (R)-3-Hydroxybutanoyl-[acyl-carrier protein] ⇌ NADPH + Acetoacetyl-ACP in the cytosol. (3R)-3-Hydroxybutanoyl-[acyl-carrier protein]:NADP+ oxidoreductase (EC 2.3.1.85, 2.3.1.86, 1.1.1.100), encoded by bin54.fa_assembly.RAST.CDS.586.
- H+ + Hexanoyl-ACP + Malonyl-acyl-carrierprotein- → CO2 + 3-oxooctanoyl-acp + ACP in the cytosol. hexanoyl-[acyl-carrier protein]:malonyl-[acyl-carrier-protein] C-acyltransferase (decarboxylating) (EC 2.3.1.85, 2.3.1.180, 2.3.1.86, 2.3.1.179, 2.3.1.41), encoded by (bin54.fa_assembly.RAST.CDS.1338_mRNA and bin54.fa_assembly.RAST.CDS.1288_mRNA and bin54.fa_assembly.RAST.CDS.1338 and bin54.fa_assembly.RAST.CDS.1288) or (bin54.fa_assembly.RAST.CDS.2427 and bin54.fa_assembly.RAST.CDS.2427_mRNA).
- NADP + (R)-3-Hydroxyoctanoyl-[acyl-carrier protein] ⇌ NADPH + H+ + 3-oxooctanoyl-acp in the cytosol. (3R)-3-Hydroxyoctanoyl-[acyl-carrier-protein]:NADP+ oxidoreductase (EC 2.3.1.85, 2.3.1.86, 1.1.1.100), encoded by bin54.fa_assembly.RAST.CDS.586.
- Acetyl-CoA + Malonyl-acyl-carrierprotein- → CoA + CO2 + Acetoacetyl-ACP in the cytosol. FabH (EC 2.3.1.180), encoded by bin54.fa_assembly.RAST.CDS.1338 and bin54.fa_assembly.RAST.CDS.1288.
- Decanoyl-ACP + Malonyl-acyl-carrierprotein- → CO2 + 3-oxododecanoyl-acp + ACP in the cytosol. Decanoyl-[acyl-carrier protein]:malonyl-[acyl-carrier-protein] C-acyltransferase (decarboxylating) (EC 2.3.1.85, 2.3.1.180, 2.3.1.86, 2.3.1.179, 2.3.1.41), encoded by (bin54.fa_assembly.RAST.CDS.1338_mRNA and bin54.fa_assembly.RAST.CDS.1288_mRNA and bin54.fa_assembly.RAST.CDS.1338 and bin54.fa_assembly.RAST.CDS.1288) or (bin54.fa_assembly.RAST.CDS.2427 and bin54.fa_assembly.RAST.CDS.2427_mRNA).
- NADP + D-3-Hydroxydodecanoyl-[acp] ⇌ NADPH + 3-oxododecanoyl-acp in the cytosol. (3R)-3-Hydroxydodecanoyl-[acyl-carrier-protein]:NADP+ oxidoreductase (EC 2.3.1.85, 2.3.1.86, 1.1.1.100), encoded by bin54.fa_assembly.RAST.CDS.586.
- Dodecanoyl-ACP + Malonyl-acyl-carrierprotein- → CO2 + 3-oxotetradecanoyl-acp + ACP in the cytosol. dodecanoyl-[acyl-carrier-protein]:malonyl-[acyl-carrier-protein] C-acyltransferase (decarboxylating) (EC 2.3.1.85, 2.3.1.180, 2.3.1.86, 2.3.1.179, 2.3.1.41), encoded by (bin54.fa_assembly.RAST.CDS.1338_mRNA and bin54.fa_assembly.RAST.CDS.1288_mRNA and bin54.fa_assembly.RAST.CDS.1338 and bin54.fa_assembly.RAST.CDS.1288) or (bin54.fa_assembly.RAST.CDS.2427 and bin54.fa_assembly.RAST.CDS.2427_mRNA).
- NADP + HMA ⇌ NADPH + 3-oxotetradecanoyl-acp in the cytosol. (3R)-3-Hydroxytetradecanoyl-[acyl-carrier-protein]:NADP+ oxidoreductase (EC 2.3.1.85, 2.3.1.86, 1.1.1.100), encoded by bin54.fa_assembly.RAST.CDS.586.
- Myristoyl-ACP + Malonyl-acyl-carrierprotein- → CO2 + 3-oxohexadecanoyl-acp + ACP in the cytosol. Tetradecanoyl-[acyl-carrier protein]:malonyl-[acyl-carrier-protein] C-acyltransferase (decarboxylating) (EC 2.3.1.85, 2.3.1.180, 2.3.1.86, 2.3.1.179, 2.3.1.41), encoded by (bin54.fa_assembly.RAST.CDS.1338_mRNA and bin54.fa_assembly.RAST.CDS.1288_mRNA and bin54.fa_assembly.RAST.CDS.1338 and bin54.fa_assembly.RAST.CDS.1288) or (bin54.fa_assembly.RAST.CDS.2427 and bin54.fa_assembly.RAST.CDS.2427_mRNA).
- NADP + R-3-hydroxypalmitoyl-acyl-carrierprotein- ⇌ NADPH + 3-oxohexadecanoyl-acp in the cytosol. (3R)-3-Hydroxypalmitoyl-[acyl-carrier-protein]:NADP+ oxidoreductase (EC 2.3.1.85, 2.3.1.86, 1.1.1.100), encoded by bin54.fa_assembly.RAST.CDS.586.
- ATP + H2CO3 + Holo-[carboxylase] → ADP + Phosphate + H+ + Carboxybiotin-carboxyl-carrier protein in the cytosol. biotin-carboxyl-carrier-protein:carbon-dioxide ligase (ADP-forming) (EC 6.3.4.14), encoded by bin54.fa_assembly.RAST.CDS.945 and bin54.fa_assembly.RAST.CDS.945_mRNA.
- (R)-3-Hydroxybutanoyl-[acyl-carrier protein] ⇌ H2O + But-2-enoyl-[acyl-carrier protein] in the cytosol. (3R)-3-Hydroxybutanoyl-[acyl-carrier-protein] hydro-lyase (EC 4.2.1.58), encoded by bin54.fa_assembly.RAST.CDS.2256.
- NADH + 2 H+ + But-2-enoyl-[acyl-carrier protein] → NAD + Butyryl-ACP in the cytosol. Butyryl-[acyl-carrier protein]:malonyl-CoA C-acyltransferase(decarboxylating, oxoacyl- and enoyl-reducing) (EC 2.3.1.86, 1.3.1.9), encoded by bin54.fa_assembly.RAST.CDS.1640 and bin54.fa_assembly.RAST.CDS.1640_mRNA.
- HMA ⇌ H2O + (2E)-Tetradecenoyl-[acp] in the cytosol. (3R)-3-Hydroxypalmitoyl-[acyl-carrier-protein] hydro-lyase (EC 2.3.1.85, 2.3.1.86, 4.2.1.59, 4.2.1.61), encoded by bin54.fa_assembly.RAST.CDS.2256.
- NADH + 2 H+ + (2E)-Tetradecenoyl-[acp] → NAD + Myristoyl-ACP in the cytosol. Tetradecanoyl-[acyl-carrier protein]:malonyl-CoA C-acyltransferase(decarboxylating, oxoacyl- and enoyl-reducing) (EC 2.3.1.86, 1.3.1.9), encoded by bin54.fa_assembly.RAST.CDS.1640 and bin54.fa_assembly.RAST.CDS.1640_mRNA.
- D-3-Hydroxyhexanoyl-[acp] ⇌ H2O + (2E)-Hexenoyl-[acp] in the cytosol. (3R)-3-Hydroxybutanoyl-[acyl-carrier-protein] hydro-lyase (EC 2.3.1.85, 2.3.1.86, 4.2.1.59, 4.2.1.58), encoded by bin54.fa_assembly.RAST.CDS.2256.
- NADH + H+ + (2E)-Hexenoyl-[acp] → NAD + Hexanoyl-ACP in the cytosol. Hexanoyl-[acyl-carrier protein]:malonyl-CoA C-acyltransferase(decarboxylating, oxoacyl- and enoyl-reducing) (EC 2.3.1.86, 1.3.1.9), encoded by bin54.fa_assembly.RAST.CDS.1640 and bin54.fa_assembly.RAST.CDS.1640_mRNA.
- ATP + CoA + Palmitate → PPi + AMP + H+ + Palmitoyl-CoA in the cytosol. Palmitate:CoA ligase (AMP-forming) (EC 6.2.1.3), encoded by bin54.fa_assembly.RAST.CDS.1690 and bin54.fa_assembly.RAST.CDS.1314 and bin54.fa_assembly.RAST.CDS.1690_mRNA and bin54.fa_assembly.RAST.CDS.595 and bin54.fa_assembly.RAST.CDS.1113_mRNA and bin54.fa_assembly.RAST.CDS.481_mRNA and bin54.fa_assembly.RAST.CDS.481 and bin54.fa_assembly.RAST.CDS.1113 and bin54.fa_assembly.RAST.CDS.595_mRNA and bin54.fa_assembly.RAST.CDS.1314_mRNA.
- D-3-Hydroxydodecanoyl-[acp] ⇌ H2O + (2E)-Dodecenoyl-[acp] in the cytosol. (3R)-3-Hydroxybutanoyl-[acyl-carrier-protein] hydro-lyase (EC 2.3.1.85, 2.3.1.86, 4.2.1.58, 4.2.1.60, 4.2.1.59, 4.2.1.61), encoded by bin54.fa_assembly.RAST.CDS.2256.
- NADH + 2 H+ + (2E)-Dodecenoyl-[acp] → NAD + Dodecanoyl-ACP in the cytosol. Dodecanoyl-[acyl-carrier protein]:malonyl-CoA C-acyltransferase(decarboxylating, oxoacyl- and enoyl-reducing) (EC 2.3.1.86, 1.3.1.9), encoded by bin54.fa_assembly.RAST.CDS.1640 and bin54.fa_assembly.RAST.CDS.1640_mRNA.
- ATP + Acetyl-CoA + H2CO3 → ADP + Phosphate + H+ + Malonyl-CoA in the cytosol. Acetyl-CoA:carbon-dioxide ligase (ADP-forming) (EC 6.4.1.2), encoded by bin54.fa_assembly.RAST.CDS.946 or bin54.fa_assembly.RAST.CDS.946.
- R-3-hydroxypalmitoyl-acyl-carrierprotein- ⇌ H2O + (2E)-Hexadecenoyl-[acp] in the cytosol. (3R)-3-Hydroxypalmitoyl-[acyl-carrier-protein] hydro-lyase (EC 2.3.1.85, 2.3.1.86, 4.2.1.61), encoded by bin54.fa_assembly.RAST.CDS.2256.
- NADH + H+ + (2E)-Hexadecenoyl-[acp] → NAD + hexadecanoyl-acp in the cytosol. Hexadecanoyl-[acyl-carrier protein]:malonyl-CoA C-acyltransferase(decarboxylating, oxoacyl- and enoyl-reducing) (EC 2.3.1.86, 1.3.1.9), encoded by bin54.fa_assembly.RAST.CDS.1640 and bin54.fa_assembly.RAST.CDS.1640_mRNA.
- (R)-3-Hydroxydecanoyl-[acyl-carrier protein] ⇌ H2O + H+ + (2E)-Decenoyl-[acp] in the cytosol. (3R)-3-Hydroxybutanoyl-[acyl-carrier-protein] hydro-lyase (EC 2.3.1.85, 2.3.1.86, 4.2.1.58, 4.2.1.60, 4.2.1.61), encoded by bin54.fa_assembly.RAST.CDS.2256.
- NADH + 2 H+ + (2E)-Decenoyl-[acp] → NAD + Decanoyl-ACP in the cytosol. Decanoyl-[acyl-carrier protein]:malonyl-CoA C-acyltransferase(decarboxylating, oxoacyl- and enoyl-reducing) (EC 2.3.1.86, 1.3.1.9), encoded by bin54.fa_assembly.RAST.CDS.1640 and bin54.fa_assembly.RAST.CDS.1640_mRNA.

Subsystem: Fatty acid biosynthesis